# Shigellosis - Escherichia coli B C3029
KEGG pathway ecob05131
Organism: Escherichia coli B C3029 (Prokaryotes > Bacteria > Enterobacteria > Escherichia)
Projected from a reference pathway through KEGG orthologs, so not all of it need apply to this organism.
Class: Human Diseases > Infectious disease: bacterial

Shigellosis, or bacillary dysentery, is an intestinal infection caused by Shigella, a genus of enterobacteria. Shigella are potential food-borne pathogens that are capable of colonizing the intestinal epithelium by exploiting epithelial-cell functions and circumventing the host innate immune response. During basolateral entry into the host-cell cytoplasm, Shigella deliver a subset of effectors into the host cells through the type III secretion system. The effectors induce membrane ruffling through the stimulation of the Rac1-WAVE-Arp2/3 pathway, enabling bacterial entry into the epithelial cells. During multiplication within the cells, Shigella secrete another subset of effectors. VirG induces actin polymerization at one pole of the bacteria, allowing the bacteria to spread intracellularly and to infect adjacent cells. OspF, OspG and IpaH(9.8) downregulate the production of proinflammatory cytokines such as IL-8, helping bacteria circumvent the innate immune response.

Genes
- fimA (C3029_03725): type-1 fimbrial protein subunit A [K07345]
- C3029_04455: fimbrial protein [K07345]
- C3029_09105: fimbrial protein [K07345]
- C3029_09125: fimbrial protein [K07345]
- C3029_11925: fimbrial protein [K07345]
- C3029_19715: fimbrial protein [K07345]
